Tyrosine metabolism in an organism or community that the file does not name
Subsystem of CA1 (SystemsBioinformatics/pub-data), a genome-scale metabolic model of an organism or community that the file does not name. It holds 5 reactions and 5 genes.
The model file names no subsystems; reactions are grouped by the subsystem or pathway that their identifiers have in BiGG, VMH, KEGG or MetaCyc, so a group may be only a fragment of its pathway.

reaction | equation | compartment | EC | gene rule | PMID
R_34HPPOR: 4 Hydroxyphenylpyruvateoxygen oxidoreductase | O2 + 3-(4-Hydroxyphenyl)pyruvate => CO2 + Homogentisate | cytosol | 1.13.11.27 | BP3040 | -
R_HGNTOR: Homogentisateoxygen 1 2 oxidoreductase  decyclizing | O2 + Homogentisate => H+ + 4 Maleylacetoacetate | cytosol | 1.13.11.5 | BP3134 | -
R_MACACI: Maleylacetoacetate isomerase | 4 Maleylacetoacetate => 4 Fumarylacetoacetate | cytosol | 5.2.1.2 | BP1238 | -
R_FUMAC: Fumarylacetoacetase | H2O + 4 Fumarylacetoacetate => H+ + Acetoacetate + Fumarate | cytosol | 3.7.1.2 | BP3135 | -
R_HHDDI: 2-hydroxyhepta-2,4-diene-1,7-dioate isomerase | 2-Hydroxyhepta-2-4-dienedioate <=> 2-Oxohept-3-ene-1,7-dioate | cytosol | - | BP0925 | -